One subsystem of NL_bin_34_pep (JianfengLiu1/Biohydrogen_GEMs_iMeta), a genome-scale metabolic model of an organism or community that the file does not name: 10 reactions and 14 genes.
The model file names no subsystems; reactions are grouped by the subsystem or pathway that their identifiers have in BiGG, VMH, KEGG or MetaCyc, so a group may be only a fragment of its pathway.

1. 2-dehydro-3-deoxy-phosphogluconate aldolase, EC 4.1.2.14, 4.1.2.55
   2-Dehydro-3-deoxy-D-gluconate 6-phosphate -> Glyceraldehyde 3-phosphate + Pyruvate  (cytosol)
   Genes: NL_bin_34_GM000737

2. Transketolase, EC 2.2.1.1
   Alpha-D-Ribose 5-phosphate + D-Xylulose 5-phosphate <-> Glyceraldehyde 3-phosphate + Sedoheptulose 7-phosphate  (cytosol)
   Genes: NL_bin_34_GM000212 or NL_bin_34_GM000213 or NL_bin_34_GM001510 or (NL_bin_34_GM000212 and NL_bin_34_GM000213) or (NL_bin_34_GM000879 and NL_bin_34_GM000880)

3. Transketolase, EC 2.2.1.1
   D-Erythrose 4-phosphate + D-Xylulose 5-phosphate <-> D-Fructose 6-phosphate + Glyceraldehyde 3-phosphate  (cytosol)
   Genes: NL_bin_34_GM000212 or NL_bin_34_GM000213 or NL_bin_34_GM001510 or (NL_bin_34_GM000212 and NL_bin_34_GM000213) or (NL_bin_34_GM000879 and NL_bin_34_GM000880)

4. Transaldolase, EC 2.2.1.2
   Sedoheptulose 7-phosphate + Glyceraldehyde 3-phosphate <-> D-Erythrose 4-phosphate + D-Fructose 6-phosphate  (cytosol)

5. Sedoheptulose 1,7-bisphosphate D-glyceraldehyde-3-phosphate-lyase, EC 4.1.2.13
   Sedoheptulose 1,7-bisphosphate <-> Dihydroxyacetone phosphate + D-Erythrose 4-phosphate  (cytosol)
   Genes: NL_bin_34_GM000805

6. Phosphofructokinase (s7p), EC 2.7.1.11
   ATP + Sedoheptulose 7-phosphate -> ADP + H+ + Sedoheptulose 1,7-bisphosphate  (cytosol)
   Genes: NL_bin_34_GM001493 or NL_bin_34_GM001547

7. Glucose 6 phosphate isomerase, EC 5.1.3.15, 5.3.1.9
   D-Glucose 6-phosphate <-> Beta D glucose 6 phosphate  (cytosol)
   Genes: NL_bin_34_GM001165

8. Phosphogluconate dehydrogenase, EC 1.1.1.351, 1.1.1.44
   6-Phospho-D-gluconate + NADP+ -> CO2 + NADPH + D-Ribulose 5-phosphate  (cytosol)
   Genes: NL_bin_34_GM000908

9. Ribulose 5-phosphate 3-epimerase, EC 5.1.3.1
   D-Ribulose 5-phosphate <-> D-Xylulose 5-phosphate  (cytosol)
   Genes: NL_bin_34_GM001391

10. Ribose-5-phosphate isomerase, EC 5.3.1.6
   Alpha-D-Ribose 5-phosphate <-> D-Ribulose 5-phosphate  (cytosol)
   Genes: NL_bin_34_GM000881 or NL_bin_34_GM001231

Genes: NL_bin_34_GM000737, NL_bin_34_GM000805, NL_bin_34_GM001165, NL_bin_34_GM000908, NL_bin_34_GM001493, NL_bin_34_GM001547, NL_bin_34_GM001391, NL_bin_34_GM000881, NL_bin_34_GM001231, NL_bin_34_GM000212, NL_bin_34_GM000213, NL_bin_34_GM001510, NL_bin_34_GM000879, NL_bin_34_GM000880

Subsystem: Pentose phosphate pathway